Cardiolipin Biosynthesis CL(11:0/11:0/11:0/a-21:0) (SMP0606060)

Organism: Rattus norvegicus
Category: Metabolite Pathway / Metabolic
Propagated by homology from SMP0182437

Description
Cardiolipin (CL) is an important component of the inner mitochondrial membrane where it constitutes about 20% of the total lipid composition. It is essential for the optimal function of numerous enzymes that are involved in mitochondrial energy metabolism (Wikipedia). Cardiolipin biosynthesis occurs mainly in the mitochondria, but there also exists an alternative synthesis route for CDP-diacylglycerol that takes place in the endoplasmic reticulum. This second route may supplement this pathway. All membrane-localized enzymes are coloured dark green in the image. First, dihydroxyacetone phosphate (or glycerone phosphate) from glycolysis is used by the cytosolic enzyme glycerol-3-phosphate dehydrogenase [NAD(+)] to synthesize sn-glycerol 3-phosphate. Second, the mitochondrial outer membrane enzyme glycerol-3-phosphate acyltransferase esterifies an acyl-group to the sn-1 position of sn-glycerol 3-phosphate to form 1-acyl-sn-glycerol 3-phosphate (lysophosphatidic acid or LPA). Third, the enzyme 1-acyl-sn-glycerol-3-phosphate acyltransferase converts LPA into phosphatidic acid (PA or 1,2-diacyl-sn-glycerol 3-phosphate) by esterifying an acyl-group to the sn-2 position of the glycerol backbone. PA is then transferred to the inner mitochondrial membrane to continue cardiolipin synthesis. Fourth, magnesium-dependent phosphatidate cytidylyltransferase catalyzes the conversion of PA into CDP-diacylglycerol. Fifth, CDP-diacylglycerol--glycerol-3-phosphate 3-phosphatidyltransferase synthesizes phosphatidylglycerophosphate (PGP). Sixth, phosphatidylglycerophosphatase and protein-tyrosine phosphatase dephosphorylates PGP to form phosphatidylglycerol (PG). Last, cardiolipin synthase catalyzes the synthesis of cardiolipin by transferring a phosphatidyl group from a second CDP-diacylglycerol to PG. It requires a divalent metal cation cofactor.

References
PMID 15057822, PMID 22673903, PMID 15489334, PMID 15632090